Biotin metabolism in Streptococcus mutans DSM 20523
Subsystem of AGORA2 Streptococcus mutans DSM 20523, a genome-scale metabolic model of Streptococcus mutans DSM 20523, version 2.01. It holds 3 reactions and 5 genes.

1. 8-amino-7-oxononanoate synthase, EC 2.3.1.47
   L-alanine + H+ + Pimeloyl-CoA ⇌ 8-Amino-7-oxononanoate + CO2 + CoA  (cytosol)

2. adenosylmethionine-8-amino-7-oxononanoate transaminase, EC 2.6.1.62
   8-Amino-7-oxononanoate + S-Adenosyl-L-methionine ⇌ S-Adenosyl-4-methylthio-2-oxobutanoate + 7,8-Diaminononanoate  (cytosol)
   Genes: 1123310.3.460.peg

3. biotin-carboxyl-carrier-protein:carbon-dioxide ligase (ADP-forming)
   Holocarboxylase (biotin covalent bound to Lys residue of apoC) + ATP + Bicarbonate → ADP + Carboxybiotin-carboxyl-carrier protein + H+ + phosphate  (cytosol)
   Genes: (unknown gene and B093_RS0104720 and B093_RS0104730 and B093_RS0103985) or purK [WP_002280114.1]